AGORA2 Escherichia coli MS 107 1: Transport, periplasmatic (part 2 of 5)
Organism: Escherichia coli MS 107 1
1162 reactions.

216. beta-glucuronidase reaction product export AM1c (cyclosporine), periplasmatic
   AM1c (cyclosporine) [cytosol] → AM1c (cyclosporine) [periplasm]

217. AM1c (cyclosporine) diffusion extracellular to periplasm
   AM1c (cyclosporine) [extracellular space] ⇌ AM1c (cyclosporine) [periplasm]

218. AM1c-glucuronide (cyclosporine) diffusion extracellular to periplasm
   AM1c-glucuronide (cyclosporine) [extracellular space] ⇌ AM1c-glucuronide (cyclosporine) [periplasm]

219. Glucuronate transport in via proton symport AM1c-glucuronide (cyclosporine), periplasmatic
   AM1c-glucuronide (cyclosporine) [periplasm] + H+ [periplasm] → AM1c-glucuronide (cyclosporine) [cytosol] + H+ [cytosol]

220. N-(4-Hydroxyphenyl)Propanamide Glucuronide (AM5 Glucuronide) diffusion extracellular to periplasm
   N-(4-Hydroxyphenyl)Propanamide Glucuronide (AM5 Glucuronide) [extracellular space] ⇌ N-(4-Hydroxyphenyl)Propanamide Glucuronide (AM5 Glucuronide) [periplasm]

221. Glucuronate transport in via proton symport N-(4-Hydroxyphenyl)Propanamide Glucuronide (AM5 Glucuronide), periplasmatic
   N-(4-Hydroxyphenyl)Propanamide Glucuronide (AM5 Glucuronide) [periplasm] + H+ [periplasm] → N-(4-Hydroxyphenyl)Propanamide Glucuronide (AM5 Glucuronide) [cytosol] + H+ [cytosol]

222. beta-glucuronidase reaction product export N-(4-Hydroxyphenyl)Propanamide (AM5), periplasmatic
   N-(4-Hydroxyphenyl)Propanamide (AM5) [cytosol] → N-(4-Hydroxyphenyl)Propanamide (AM5) [periplasm]

223. N-(4-Hydroxyphenyl)Propanamide (AM5) diffusion extracellular to periplasm
   N-(4-Hydroxyphenyl)Propanamide (AM5) [extracellular space] ⇌ N-(4-Hydroxyphenyl)Propanamide (AM5) [periplasm]

224. Desmethylnoralfentanil Glucuronide (AM6 Glucuronide) diffusion extracellular to periplasm
   Desmethylnoralfentanil Glucuronide (AM6 Glucuronide) [extracellular space] ⇌ Desmethylnoralfentanil Glucuronide (AM6 Glucuronide) [periplasm]

225. Glucuronate transport in via proton symport Desmethylnoralfentanil Glucuronide (AM6 Glucuronide), periplasmatic
   Desmethylnoralfentanil Glucuronide (AM6 Glucuronide) [periplasm] + H+ [periplasm] → Desmethylnoralfentanil Glucuronide (AM6 Glucuronide) [cytosol] + H+ [cytosol]

226. beta-glucuronidase reaction product export Desmethylnoralfentanil (AM6), periplasmatic
   Desmethylnoralfentanil (AM6) [cytosol] → Desmethylnoralfentanil (AM6) [periplasm]

227. Desmethylnoralfentanil (AM6) diffusion extracellular to periplasm
   Desmethylnoralfentanil (AM6) [extracellular space] ⇌ Desmethylnoralfentanil (AM6) [periplasm]

228. Carboxylamiodarone Glucuronide (M19) diffusion extracellular to periplasm
   Carboxylamiodarone Glucuronide (M19) [extracellular space] ⇌ Carboxylamiodarone Glucuronide (M19) [periplasm]

229. Glucuronate transport in via proton symport Carboxylamiodarone Glucuronide (M19), periplasmatic
   Carboxylamiodarone Glucuronide (M19) [periplasm] + H+ [periplasm] → Carboxylamiodarone Glucuronide (M19) [cytosol] + H+ [cytosol]

230. beta-glucuronidase reaction product export Carboxylamiodarone (M12), periplasmatic
   Carboxylamiodarone (M12) [cytosol] → Carboxylamiodarone (M12) [periplasm]

231. Carboxylamiodarone (M12) diffusion extracellular to periplasm
   Carboxylamiodarone (M12) [extracellular space] ⇌ Carboxylamiodarone (M12) [periplasm]

232. Amiodarone Glucuronide (M16) diffusion extracellular to periplasm
   Amiodarone Glucuronide (M16) [extracellular space] ⇌ Amiodarone Glucuronide (M16) [periplasm]

233. Glucuronate transport in via proton symport Amiodarone Glucuronide (M16), periplasmatic
   Amiodarone Glucuronide (M16) [periplasm] + H+ [periplasm] → Amiodarone Glucuronide (M16) [cytosol] + H+ [cytosol]

234. beta-glucuronidase reaction product export Amiodarone, periplasmatic
   Amiodarone [cytosol] → Amiodarone [periplasm]

235. Amiodarone diffusion extracellular to periplasm
   Amiodarone [extracellular space] ⇌ Amiodarone [periplasm]

236. Amantadine M6 Glucuronide diffusion extracellular to periplasm
   Amantadine M6 Glucuronide [extracellular space] ⇌ Amantadine M6 Glucuronide [periplasm]

237. Glucuronate transport in via proton symport Amantadine M6 Glucuronide, periplasmatic
   Amantadine M6 Glucuronide [periplasm] + H+ [periplasm] → Amantadine M6 Glucuronide [cytosol] + H+ [cytosol]

238. beta-glucuronidase reaction product export Oxidation Product Of M3 M6, periplasmatic
   Oxidation Product Of M3 M6 [cytosol] → Oxidation Product Of M3 M6 [periplasm]

239. Oxidation Product Of M3 M6 diffusion extracellular to periplasm
   Oxidation Product Of M3 M6 [extracellular space] ⇌ Oxidation Product Of M3 M6 [periplasm]

240. 4-Aminobenzoylglycine Glucuronide diffusion extracellular to periplasm
   4-Aminobenzoylglycine Glucuronide [extracellular space] ⇌ 4-Aminobenzoylglycine Glucuronide [periplasm]

241. Glucuronate transport in via proton symport 4-Aminobenzoylglycine Glucuronide, periplasmatic
   4-Aminobenzoylglycine Glucuronide [periplasm] + H+ [periplasm] → 4-Aminobenzoylglycine Glucuronide [cytosol] + H+ [cytosol]

242. beta-glucuronidase reaction product export 4-Aminobenzoylglycine, periplasmatic
   4-Aminobenzoylglycine [cytosol] → 4-Aminobenzoylglycine [periplasm]

243. 4-Aminobenzoylglycine diffusion extracellular to periplasm
   4-Aminobenzoylglycine [extracellular space] ⇌ 4-Aminobenzoylglycine [periplasm]

244. 7-Amino Nitrozepam diffusion extracellular to periplasm
   7-Amino Nitrozepam [extracellular space] ⇌ 7-Amino Nitrozepam [periplasm]

245. L-arabinose diffusion extracellular to periplasm
   L-arabinose [extracellular space] ⇌ L-arabinose [periplasm]

246. L-arabinose transport via ABC system, periplasmatic, EC 3.6.3.17
   L-arabinose [periplasm] + ATP [cytosol] + H2O [cytosol] → ADP [cytosol] + L-arabinose [cytosol] + H+ [cytosol] + phosphate [cytosol]

247. L-arabinose transport via proton symport, periplasmatic
   L-arabinose [periplasm] + H+ [periplasm] ⇌ L-arabinose [cytosol] + H+ [cytosol]

248. Arbutin diffusion extracellular to periplasm
   Arbutin [extracellular space] ⇌ Arbutin [periplasm]

249. arbutin transport via PEP:Pyr PTS, periplasmatic
   Arbutin [periplasm] + Phosphoenolpyruvate [cytosol] → Arbutin 6-phosphate [cytosol] + Pyruvate [cytosol]

250. L-arginine diffusion extracellular to periplasm
   L-arginine [extracellular space] ⇌ L-arginine [periplasm]

251. Y+Lat2 Utilized Transport, periplasmatic
   L-arginine [periplasm] + Ornithine [cytosol] ⇌ L-arginine [cytosol] + Ornithine [periplasm]

252. ornithine transport via ABC system, periplasmatic, EC 3.6.3.21
   ATP [cytosol] + H2O [cytosol] + Ornithine [periplasm] → ADP [cytosol] + H+ [cytosol] + Ornithine [cytosol] + phosphate [cytosol]

253. putrescine/ornithine antiporter, periplasmatic
   Ornithine [cytosol] + Putrescine [periplasm] ⇌ Ornithine [periplasm] + Putrescine [cytosol]

254. Ornithine diffusion extracellular to periplasm
   Ornithine [extracellular space] ⇌ Ornithine [periplasm]

255. putrescine excretion (cytosol to extracellular), periplasmatic
   Putrescine [cytosol] → Putrescine [periplasm]

256. Putrescine-ABC transport, periplasmatic, EC 3.6.3.31
   ATP [cytosol] + H2O [cytosol] + Putrescine [periplasm] → ADP [cytosol] + H+ [cytosol] + phosphate [cytosol] + Putrescine [cytosol]

257. putrescine transport in via proton symport, periplasmatic
   H+ [periplasm] + Putrescine [periplasm] → H+ [cytosol] + Putrescine [cytosol]

258. Putrescine diffusion extracellular to periplasm
   Putrescine [extracellular space] ⇌ Putrescine [periplasm]

259. L-asparagine diffusion extracellular to periplasm
   L-asparagine [extracellular space] ⇌ L-asparagine [periplasm]

260. L-asparagine reversible transport via proton symport, periplasmatic
   L-asparagine [periplasm] + H+ [periplasm] ⇌ L-asparagine [cytosol] + H+ [cytosol]

261. arsenite diffusion extracellular to periplasm
   arsenite [extracellular space] ⇌ arsenite [periplasm]

262. arsenite transport via diffusion, periplasmatic
   arsenite [periplasm] ⇌ arsenite [cytosol]

263. arsenate diffusion extracellular to periplasm
   arsenate [extracellular space] ⇌ arsenate [periplasm]

264. Arsenate transport via permease, periplasmatic
   arsenate [periplasm] ⇌ arsenate [cytosol]

265. L-aspartate diffusion extracellular to periplasm
   L-aspartate [extracellular space] ⇌ L-aspartate [periplasm]

266. L-aspartate transport via ABC system, periplasmatic, EC 3.6.3.21
   L-aspartate [periplasm] + ATP [cytosol] + H2O [cytosol] → ADP [cytosol] + L-aspartate [cytosol] + H+ [cytosol] + phosphate [cytosol]

267. Aspartate transport via proton symport (2 H) irreversible, periplasmatic
   L-aspartate [periplasm] + 2 H+ [periplasm] → L-aspartate [cytosol] + 2 H+ [cytosol]

268. L-asparate transport via proton symport (3 H), periplasmatic
   L-aspartate [periplasm] + 3 H+ [periplasm] → L-aspartate [cytosol] + 3 H+ [cytosol]

269. beta-glucuronidase reaction product export atorvastatin-acid, periplasmatic
   atorvastatin-acid [cytosol] → atorvastatin-acid [periplasm]

270. atorvastatin-acid diffusion extracellular to periplasm
   atorvastatin-acid [extracellular space] ⇌ atorvastatin-acid [periplasm]

271. atorvastatin-acyl-glucuronide / G2 diffusion extracellular to periplasm
   atorvastatin-acyl-glucuronide / G2 [extracellular space] ⇌ atorvastatin-acyl-glucuronide / G2 [periplasm]

272. Glucuronate transport in via proton symport atorvastatin-acyl-glucuronide / G2, periplasmatic
   atorvastatin-acyl-glucuronide / G2 [periplasm] + H+ [periplasm] → atorvastatin-acyl-glucuronide / G2 [cytosol] + H+ [cytosol]

273. atorvastatin-ether-glucuronide -G1 diffusion extracellular to periplasm
   atorvastatin-ether-glucuronide -G1 [extracellular space] ⇌ atorvastatin-ether-glucuronide -G1 [periplasm]

274. Glucuronate transport in via proton symport atorvastatin-ether-glucuronide -G1, periplasmatic
   atorvastatin-ether-glucuronide -G1 [periplasm] + H+ [periplasm] → atorvastatin-ether-glucuronide -G1 [cytosol] + H+ [cytosol]

275. atorvastatin-lactone-ether-glucuronide / G3 diffusion extracellular to periplasm
   atorvastatin-lactone-ether-glucuronide / G3 [extracellular space] ⇌ atorvastatin-lactone-ether-glucuronide / G3 [periplasm]

276. Glucuronate transport in via proton symport atorvastatin-lactone-ether-glucuronide / G3, periplasmatic
   atorvastatin-lactone-ether-glucuronide / G3 [periplasm] + H+ [periplasm] → atorvastatin-lactone-ether-glucuronide / G3 [cytosol] + H+ [cytosol]

277. beta-glucuronidase reaction product export atorvastatin-lactone, periplasmatic
   atorvastatin-lactone [cytosol] → atorvastatin-lactone [periplasm]

278. atorvastatin-lactone diffusion extracellular to periplasm
   atorvastatin-lactone [extracellular space] ⇌ atorvastatin-lactone [periplasm]

279. Bis-(P-Hydroxy-Phenyl)-Pyridyl-2-Methane Glucuronide diffusion extracellular to periplasm
   Bis-(P-Hydroxy-Phenyl)-Pyridyl-2-Methane Glucuronide [extracellular space] ⇌ Bis-(P-Hydroxy-Phenyl)-Pyridyl-2-Methane Glucuronide [periplasm]

280. Glucuronate transport in via proton symport Bis-(P-Hydroxy-Phenyl)-Pyridyl-2-Methane Glucuronide, periplasmatic
   Bis-(P-Hydroxy-Phenyl)-Pyridyl-2-Methane Glucuronide [periplasm] + H+ [periplasm] → Bis-(P-Hydroxy-Phenyl)-Pyridyl-2-Methane Glucuronide [cytosol] + H+ [cytosol]

281. beta-glucuronidase reaction product export (Bis-(P-Hydroxyphenyl)-Pyridyl-2-Methane, periplasmatic
   (Bis-(P-Hydroxyphenyl)-Pyridyl-2-Methane [cytosol] → (Bis-(P-Hydroxyphenyl)-Pyridyl-2-Methane [periplasm]

282. (Bis-(P-Hydroxyphenyl)-Pyridyl-2-Methane diffusion extracellular to periplasm
   (Bis-(P-Hydroxyphenyl)-Pyridyl-2-Methane [extracellular space] ⇌ (Bis-(P-Hydroxyphenyl)-Pyridyl-2-Methane [periplasm]

283. beta-glucuronidase reaction product export BILR 355, periplasmatic
   BILR 355 [cytosol] → BILR 355 [periplasm]

284. BILR 355 diffusion extracellular to periplasm
   BILR 355 [extracellular space] ⇌ BILR 355 [periplasm]

285. BILR M10 diffusion extracellular to periplasm
   BILR M10 [extracellular space] ⇌ BILR M10 [periplasm]

286. Glucuronate transport in via proton symport BILR M10, periplasmatic
   BILR M10 [periplasm] + H+ [periplasm] → BILR M10 [cytosol] + H+ [cytosol]

287. BILR M12 diffusion extracellular to periplasm
   BILR M12 [extracellular space] ⇌ BILR M12 [periplasm]

288. Glucuronate transport in via proton symport BILR M12, periplasmatic
   BILR M12 [periplasm] + H+ [periplasm] → BILR M12 [cytosol] + H+ [cytosol]

289. beta-glucuronidase reaction product export BILR M14, periplasmatic
   BILR M14 [cytosol] → BILR M14 [periplasm]

290. BILR M14 diffusion extracellular to periplasm
   BILR M14 [extracellular space] ⇌ BILR M14 [periplasm]

291. BILR M15 diffusion extracellular to periplasm
   BILR M15 [extracellular space] ⇌ BILR M15 [periplasm]

292. Glucuronate transport in via proton symport BILR M15, periplasmatic
   BILR M15 [periplasm] + H+ [periplasm] → BILR M15 [cytosol] + H+ [cytosol]

293. BILR M16 diffusion extracellular to periplasm
   BILR M16 [extracellular space] ⇌ BILR M16 [periplasm]

294. Glucuronate transport in via proton symport BILR M16, periplasmatic
   BILR M16 [periplasm] + H+ [periplasm] → BILR M16 [cytosol] + H+ [cytosol]

295. beta-glucuronidase reaction product export BILR M7, periplasmatic
   BILR M7 [cytosol] → BILR M7 [periplasm]

296. BILR M7 diffusion extracellular to periplasm
   BILR M7 [extracellular space] ⇌ BILR M7 [periplasm]

297. Bosentan Glucuronide diffusion extracellular to periplasm
   Bosentan Glucuronide [extracellular space] ⇌ Bosentan Glucuronide [periplasm]

298. Glucuronate transport in via proton symport Bosentan Glucuronide, periplasmatic
   Bosentan Glucuronide [periplasm] + H+ [periplasm] → Bosentan Glucuronide [cytosol] + H+ [cytosol]

299. beta-glucuronidase reaction product export Bosentan, periplasmatic
   Bosentan [cytosol] → Bosentan [periplasm]

300. Bosentan diffusion extracellular to periplasm
   Bosentan [extracellular space] ⇌ Bosentan [periplasm]

301. Biotin diffusion extracellular to periplasm
   Biotin [extracellular space] ⇌ Biotin [periplasm]

302. Biotin uptake via permease (reversible), periplasmatic
   Biotin [periplasm] ⇌ Biotin [cytosol]

303. butanesulfonate diffusion extracellular to periplasm
   butanesulfonate [extracellular space] ⇌ butanesulfonate [periplasm]

304. butanesulfonate transport via ABC system, periplasmatic
   ATP [cytosol] + butanesulfonate [periplasm] + H2O [cytosol] → ADP [cytosol] + butanesulfonate [cytosol] + H+ [cytosol] + phosphate [cytosol]

305. Benzamide transport via proton symport, periplasm
   Benzamide [periplasm] + H+ [periplasm] ⇌ Benzamide [cytosol] + H+ [cytosol]

306. Benzoic Acid Glucuronide diffusion extracellular to periplasm
   Benzoic Acid Glucuronide [extracellular space] ⇌ Benzoic Acid Glucuronide [periplasm]

307. Glucuronate transport in via proton symport Benzoic Acid Glucuronide, periplasmatic
   Benzoic Acid Glucuronide [periplasm] + H+ [periplasm] → Benzoic Acid Glucuronide [cytosol] + H+ [cytosol]

308. beta-glucuronidase reaction product export Benzoate, periplasmatic
   benzoate [cytosol] → benzoate [periplasm]

309. benzoate diffusion extracellular to periplasm
   benzoate [extracellular space] ⇌ benzoate [periplasm]

310. chenodeoxycholate diffusion extracellular to periplasm
   chenodeoxycholate [extracellular space] ⇌ chenodeoxycholate [periplasm]

311. Bile acid transport, chenodeoxycholate, periplasmatic
   chenodeoxycholate [periplasm] + H+ [periplasm] ⇌ chenodeoxycholate [cytosol] + H+ [cytosol]

312. calcium(2+) diffusion extracellular to periplasm, EC 3.6.3.8
   calcium(2+) [extracellular space] ⇌ calcium(2+) [periplasm]

313. Calcium transport via proton antiport, irreversible, periplasmatic
   calcium(2+) [periplasm] + H+ [cytosol] → calcium(2+) [cytosol] + H+ [periplasm]

314. S-carboxy ibuprofen glucuronide diffusion extracellular to periplasm
   S-carboxy ibuprofen glucuronide [extracellular space] ⇌ S-carboxy ibuprofen glucuronide [periplasm]

315. Glucuronate transport in via proton symport (in),S-carboxy ibuprofen glucuronide, periplasmatic
   S-carboxy ibuprofen glucuronide [periplasm] + H+ [periplasm] → S-carboxy ibuprofen glucuronide [cytosol] + H+ [cytosol]

316. beta-glucuronidase reaction product export,S-carboxy ibuprofen, periplasmatic
   S-carboxy ibuprofen [cytosol] → S-carboxy ibuprofen [periplasm]

317. S-carboxy ibuprofen diffusion extracellular to periplasm
   S-carboxy ibuprofen [extracellular space] ⇌ S-carboxy ibuprofen [periplasm]

318. Cob(I)alamin diffusion extracellular to periplasm
   Cob(I)alamin [extracellular space] ⇌ Cob(I)alamin [periplasm]

319. Cob(1)alamin transport via ABC system, periplasmatic, EC 3.6.3.33
   ATP [cytosol] + Cob(I)alamin [periplasm] + H2O [cytosol] → ADP [cytosol] + Cob(I)alamin [cytosol] + H+ [cytosol] + phosphate [cytosol]

320. Cobalamin secretion, periplasmatic
   Cob(I)alamin [cytosol] → Cob(I)alamin [periplasm]

321. Cob(II)alamin diffusion extracellular to periplasm
   Cob(II)alamin [extracellular space] ⇌ Cob(II)alamin [periplasm]

322. Cob(II)alamin transport via ABC system, periplasmatic
   ATP [cytosol] + Cob(II)alamin [periplasm] + H2O [cytosol] → ADP [cytosol] + Cob(II)alamin [cytosol] + H+ [cytosol] + phosphate [cytosol]

323. Carbamazepine Glucuronide diffusion extracellular to periplasm
   Carbamazepine Glucuronide [extracellular space] ⇌ Carbamazepine Glucuronide [periplasm]

324. Glucuronate transport in via proton symport Carbamazepine Glucuronide, periplasmatic
   Carbamazepine Glucuronide [periplasm] + H+ [periplasm] → Carbamazepine Glucuronide [cytosol] + H+ [cytosol]

325. beta-glucuronidase reaction product export Carbamazepine, periplasmatic
   Carbamazepine [cytosol] → Carbamazepine [periplasm]

326. Carbamazepine diffusion extracellular to periplasm
   Carbamazepine [extracellular space] ⇌ Carbamazepine [periplasm]

327. cadmium transport out via ABC system, periplasmatic
   ATP [cytosol] + Cadmium [cytosol] + H2O [cytosol] → ADP [cytosol] + Cadmium [periplasm] + H+ [cytosol] + phosphate [cytosol]

328. Cadmium diffusion extracellular to periplasm
   Cadmium [extracellular space] ⇌ Cadmium [periplasm]

329. CD6168 Glucuronide diffusion extracellular to periplasm
   CD6168 Glucuronide [extracellular space] ⇌ CD6168 Glucuronide [periplasm]

330. Glucuronate transport in via proton symport CD6168 Glucuronide, periplasmatic
   CD6168 Glucuronide [periplasm] + H+ [periplasm] → CD6168 Glucuronide [cytosol] + H+ [cytosol]

331. beta-glucuronidase reaction product export CD6168, periplasmatic
   CD6168 [cytosol] → CD6168 [periplasm]

332. CD6168 diffusion extracellular to periplasm
   CD6168 [extracellular space] ⇌ CD6168 [periplasm]

333. cellobiose diffusion extracellular to periplasm
   cellobiose [extracellular space] ⇌ cellobiose [periplasm]

334. cellobiose transport via PEPPyr PTS, periplasmatic
   cellobiose [periplasm] + Phosphoenolpyruvate [cytosol] → 6-Phospho-beta-D-glucosyl-(1,4)-D-glucose [cytosol] + Pyruvate [cytosol]

335. L-cysteinylglycine diffusion extracellular to periplasm
   L-cysteinylglycine [extracellular space] ⇌ L-cysteinylglycine [periplasm]

336. L-cysteinylglycine transport via ABC system, periplasmatic
   ATP [cytosol] + L-cysteinylglycine [periplasm] + H2O [cytosol] → ADP [cytosol] + L-cysteinylglycine [cytosol] + H+ [cytosol] + phosphate [cytosol]

337. Chloramphenicol 3-Glucuronide diffusion extracellular to periplasm
   Chloramphenicol 3-Glucuronide [extracellular space] ⇌ Chloramphenicol 3-Glucuronide [periplasm]

338. Glucuronate transport in via proton symport Chloramphenicol 3-Glucuronide, periplasmatic
   Chloramphenicol 3-Glucuronide [periplasm] + H+ [periplasm] → Chloramphenicol 3-Glucuronide [cytosol] + H+ [cytosol]

339. beta-glucuronidase reaction product export Chloramphenicol, periplasmatic
   Chloramphenicol [cytosol] → Chloramphenicol [periplasm]

340. Chloramphenicol diffusion extracellular to periplasm
   Chloramphenicol [extracellular space] ⇌ Chloramphenicol [periplasm]

341. Cholate diffusion extracellular to periplasm
   Cholate [extracellular space] ⇌ Cholate [periplasm]

342. Bile acid transport, cholate, periplasmatic
   Cholate [periplasm] + H+ [periplasm] ⇌ Cholate [cytosol] + H+ [cytosol]

343. Choline diffusion extracellular to periplasm
   Choline [extracellular space] ⇌ Choline [periplasm]

344. choline transport via proton symport, reversible, periplasmatic
   Choline [periplasm] + H+ [periplasm] ⇌ Choline [cytosol] + H+ [cytosol]

345. Citrate diffusion extracellular to periplasm
   Citrate [extracellular space] ⇌ Citrate [periplasm]

346. Citrate transport via succinate antiport, periplasmatic
   Citrate [periplasm] + Succinate [cytosol] ⇌ Citrate [cytosol] + Succinate [periplasm]

347. succinate transport via proton symport (2 H), periplasmatic
   2 H+ [periplasm] + Succinate [periplasm] → 2 H+ [cytosol] + Succinate [cytosol]

348. Succinate transport via diffusion, periplasmatic
   Succinate [cytosol] ⇌ Succinate [periplasm]

349. Succintate transport via proton symport (3 H), periplasmatic
   3 H+ [periplasm] + Succinate [periplasm] → 3 H+ [cytosol] + Succinate [cytosol]

350. Succinate diffusion extracellular to periplasm
   Succinate [extracellular space] ⇌ Succinate [periplasm]

351. Carboxycelecoxib Glucuronide diffusion extracellular to periplasm
   Carboxycelecoxib Glucuronide [extracellular space] ⇌ Carboxycelecoxib Glucuronide [periplasm]

352. Glucuronate transport in via proton symport Carboxycelecoxib Glucuronide, periplasmatic
   Carboxycelecoxib Glucuronide [periplasm] + H+ [periplasm] → Carboxycelecoxib Glucuronide [cytosol] + H+ [cytosol]

353. beta-glucuronidase reaction product export Carboxycelecoxib, periplasmatic
   Carboxycelecoxib [cytosol] → Carboxycelecoxib [periplasm]

354. Carboxycelecoxib diffusion extracellular to periplasm
   Carboxycelecoxib [extracellular space] ⇌ Carboxycelecoxib [periplasm]

355. Celecoxib Glucuronide diffusion extracellular to periplasm
   Celecoxib Glucuronide [extracellular space] ⇌ Celecoxib Glucuronide [periplasm]

356. Glucuronate transport in via proton symport Celecoxib Glucuronide, periplasmatic
   Celecoxib Glucuronide [periplasm] + H+ [periplasm] → Celecoxib Glucuronide [cytosol] + H+ [cytosol]

357. beta-glucuronidase reaction product export Celecoxib, periplasmatic
   Celecoxib [cytosol] → Celecoxib [periplasm]

358. Celecoxib diffusion extracellular to periplasm
   Celecoxib [extracellular space] ⇌ Celecoxib [periplasm]

359. beta-glucuronidase reaction product export Clopidogrel Carboxylic Acid, periplasmatic
   Clopidogrel Carboxylic Acid [cytosol] → Clopidogrel Carboxylic Acid [periplasm]

360. Clopidogrel Carboxylic Acid diffusion extracellular to periplasm
   Clopidogrel Carboxylic Acid [extracellular space] ⇌ Clopidogrel Carboxylic Acid [periplasm]

361. Clopidogrel Acyl-Beta-D-Glucuronide diffusion extracellular to periplasm
   Clopidogrel Acyl-Beta-D-Glucuronide [extracellular space] ⇌ Clopidogrel Acyl-Beta-D-Glucuronide [periplasm]

362. Glucuronate transport in via proton symport Clopidogrel Acyl-Beta-D-Glucuronide, periplasmatic
   Clopidogrel Acyl-Beta-D-Glucuronide [periplasm] + H+ [periplasm] → Clopidogrel Acyl-Beta-D-Glucuronide [cytosol] + H+ [cytosol]

363. Chloride diffusion extracellular to periplasm
   Chloride [extracellular space] ⇌ Chloride [periplasm]

364. Major Facilitator(MFS) TCDB:2.A.1.14.6, periplasmatic
   Chloride [periplasm] ⇌ Chloride [cytosol]

365. carbon dioxide diffusion extracellular to periplasm
   CO2 [extracellular space] ⇌ CO2 [periplasm]

366. CO2 Transporter via Diffusion, periplasmatic
   CO2 [periplasm] ⇌ CO2 [cytosol]

367. Co2+ diffusion extracellular to periplasm
   Co2+ [extracellular space] ⇌ Co2+ [periplasm]

368. cobalt transport in/out via permease (no H+), periplasmatic
   Co2+ [cytosol] ⇌ Co2+ [periplasm]

369. L-Carnitine diffusion extracellular to periplasm
   L-Carnitine [extracellular space] ⇌ L-Carnitine [periplasm]

370. Carnitine/butyrobetaine antiporter, periplasmatic
   L-Carnitine [periplasm] + gamma-butyrobetaine [cytosol] ⇌ L-Carnitine [cytosol] + gamma-butyrobetaine [periplasm]

371. gamma-butyrobetaine diffusion extracellular to periplasm
   gamma-butyrobetaine [extracellular space] ⇌ gamma-butyrobetaine [periplasm]

372. beta-glucuronidase reaction product export cerivastatin-M1, periplasmatic
   cerivastatin-M1 [cytosol] → cerivastatin-M1 [periplasm]

373. cerivastatin-M1 diffusion extracellular to periplasm
   cerivastatin-M1 [extracellular space] ⇌ cerivastatin-M1 [periplasm]

374. beta-glucuronidase reaction product export cerivastatin-M23, periplasmatic
   cerivastatin-M23 [cytosol] → cerivastatin-M23 [periplasm]

375. cerivastatin-M23 diffusion extracellular to periplasm
   cerivastatin-M23 [extracellular space] ⇌ cerivastatin-M23 [periplasm]

376. cytosine diffusion extracellular to periplasm
   cytosine [extracellular space] ⇌ cytosine [periplasm]

377. cytosine transport in via proton symport, periplasmatic
   cytosine [periplasm] + H+ [periplasm] → cytosine [cytosol] + H+ [cytosol]

378. crotonobetaine diffusion extracellular to periplasm
   crotonobetaine [extracellular space] ⇌ crotonobetaine [periplasm]

379. Crotonobetaine transport, periplasmatic
   crotonobetaine [cytosol] → crotonobetaine [periplasm]

380. Cu2+ diffusion extracellular to periplasm
   Cu2+ [extracellular space] ⇌ Cu2+ [periplasm]

381. Copper transport via ABC system, periplasmatic
   ATP [cytosol] + Cu2+ [periplasm] + H2O [cytosol] → ADP [cytosol] + Cu2+ [cytosol] + H+ [cytosol] + phosphate [cytosol]

382. Copper export via ATPase, periplasmatic
   ATP [cytosol] + Cu2+ [cytosol] + H2O [cytosol] → ADP [cytosol] + Cu2+ [periplasm] + H+ [cytosol] + phosphate [cytosol]

383. cerivastatin-M1-glucuronide diffusion extracellular to periplasm
   cerivastatin-M1-glucuronide [extracellular space] ⇌ cerivastatin-M1-glucuronide [periplasm]

384. Glucuronate transport in via proton symport cerivastatin-M1-glucuronide, periplasmatic
   cerivastatin-M1-glucuronide [periplasm] + H+ [periplasm] → cerivastatin-M1-glucuronide [cytosol] + H+ [cytosol]

385. cerivastatin-M23-glucuronide diffusion extracellular to periplasm
   cerivastatin-M23-glucuronide [extracellular space] ⇌ cerivastatin-M23-glucuronide [periplasm]

386. Glucuronate transport in via proton symport cerivastatin-M23-glucuronide, periplasmatic
   cerivastatin-M23-glucuronide [periplasm] + H+ [periplasm] → cerivastatin-M23-glucuronide [cytosol] + H+ [cytosol]

387. Cyanate diffusion extracellular to periplasm
   Cyanate [extracellular space] ⇌ Cyanate [periplasm]

388. Cyanate transport via proton symport, periplasmatic
   Cyanate [periplasm] + H+ [periplasm] → Cyanate [cytosol] + H+ [cytosol]

389. Cytidine diffusion extracellular to periplasm
   Cytidine [extracellular space] ⇌ Cytidine [periplasm]

390. cytidine transport in via proton symport, periplasmatic
   Cytidine [periplasm] + H+ [periplasm] → Cytidine [cytosol] + H+ [cytosol]

391. Cytidine Transport in via Sodium Symport, periplasmatic
   Cytidine [periplasm] + Sodium [periplasm] → Cytidine [cytosol] + Sodium [cytosol]

392. Clonazepam diffusion extracellular to periplasm
   Clonazepam [extracellular space] ⇌ Clonazepam [periplasm]

393. Deaminated Amiodarone Glucuronide (M14) diffusion extracellular to periplasm
   Deaminated Amiodarone Glucuronide (M14) [extracellular space] ⇌ Deaminated Amiodarone Glucuronide (M14) [periplasm]

394. Glucuronate transport in via proton symport Deaminated Amiodarone Glucuronide (M14), periplasmatic
   Deaminated Amiodarone Glucuronide (M14) [periplasm] + H+ [periplasm] → Deaminated Amiodarone Glucuronide (M14) [cytosol] + H+ [cytosol]

395. beta-glucuronidase reaction product export Deaminated Amiodarone (M5), periplasmatic
   Deaminated Amiodarone (M5) [cytosol] → Deaminated Amiodarone (M5) [periplasm]

396. Deaminated Amiodarone (M5) diffusion extracellular to periplasm
   Deaminated Amiodarone (M5) [extracellular space] ⇌ Deaminated Amiodarone (M5) [periplasm]

397. 2-deoxyadenosine diffusion extracellular to periplasm
   2-deoxyadenosine [extracellular space] ⇌ 2-deoxyadenosine [periplasm]

398. deoxyadenosine transport in via proton symport reversible, periplasmatic
   2-deoxyadenosine [periplasm] + H+ [periplasm] ⇌ 2-deoxyadenosine [cytosol] + H+ [cytosol]

399. Diclofenac Acyl Glucuronide diffusion extracellular to periplasm
   Diclofenac Acyl Glucuronide [extracellular space] ⇌ Diclofenac Acyl Glucuronide [periplasm]

400. Glucuronate transport in via proton symport Diclofenac Acyl Glucuronide, periplasmatic
   Diclofenac Acyl Glucuronide [periplasm] + H+ [periplasm] → Diclofenac Acyl Glucuronide [cytosol] + H+ [cytosol]

401. beta-glucuronidase reaction product export Diclofenac, periplasmatic
   Diclofenac [cytosol] → Diclofenac [periplasm]

402. Diclofenac diffusion extracellular to periplasm
   Diclofenac [extracellular space] ⇌ Diclofenac [periplasm]

403. deoxycholic acid diffusion extracellular to periplasm
   deoxycholic acid [extracellular space] ⇌ deoxycholic acid [periplasm]

404. Deoxycytidine diffusion extracellular to periplasm
   Deoxycytidine [extracellular space] ⇌ Deoxycytidine [periplasm]

405. deoxycytidine transport in via proton symport reversible, periplasmatic
   Deoxycytidine [periplasm] + H+ [periplasm] ⇌ Deoxycytidine [cytosol] + H+ [cytosol]

406. Di-N-Desethylamiodarone Glucuronide Conjugate (DDEA_Glc)  diffusion extracellular to periplasm
   Di-N-Desethylamiodarone Glucuronide Conjugate (DDEA_Glc) [extracellular space] ⇌ Di-N-Desethylamiodarone Glucuronide Conjugate (DDEA_Glc) [periplasm]

407. Glucuronate transport in via proton symport Di-N-Desethylamiodarone Glucuronide Conjugate (DDEA_Glc), periplasmatic
   Di-N-Desethylamiodarone Glucuronide Conjugate (DDEA_Glc) [periplasm] + H+ [periplasm] → Di-N-Desethylamiodarone Glucuronide Conjugate (DDEA_Glc) [cytosol] + H+ [cytosol]

408. beta-glucuronidase reaction product export Di-N-Desethylamiodarone (DDEA), periplasmatic
   Di-N-Desethylamiodarone (DDEA) [cytosol] → Di-N-Desethylamiodarone (DDEA) [periplasm]

409. Di-N-Desethylamiodarone (DDEA)  diffusion extracellular to periplasm
   Di-N-Desethylamiodarone (DDEA) [extracellular space] ⇌ Di-N-Desethylamiodarone (DDEA) [periplasm]

410. Desmethylastemozole Glucuronide diffusion extracellular to periplasm
   Desmethylastemozole Glucuronide [extracellular space] ⇌ Desmethylastemozole Glucuronide [periplasm]

411. Glucuronate transport in via proton symport Desmethylastemozole Glucuronide, periplasmatic
   Desmethylastemozole Glucuronide [periplasm] + H+ [periplasm] → Desmethylastemozole Glucuronide [cytosol] + H+ [cytosol]

412. beta-glucuronidase reaction product export Desmethylastemizole, periplasmatic
   Desmethylastemizole [cytosol] → Desmethylastemizole [periplasm]

413. Desmethylastemizole diffusion extracellular to periplasm
   Desmethylastemizole [extracellular space] ⇌ Desmethylastemizole [periplasm]

414. Gemcitabine diffusion extracellular to periplasm
   Gemcitabine [extracellular space] ⇌ Gemcitabine [periplasm]

415. Cytidine Deaminase (Gemcitabine), periplasmatic
   Gemcitabine + H2O + H+ → 2,2-Difluorodeoxyuridine + Ammonium  (periplasm)

416. 2,2-Difluorodeoxyuridine diffusion extracellular to periplasm
   2,2-Difluorodeoxyuridine [extracellular space] ⇌ 2,2-Difluorodeoxyuridine [periplasm]

417. glycochenodeoxycholate diffusion extracellular to periplasm
   glycochenodeoxycholate [extracellular space] ⇌ glycochenodeoxycholate [periplasm]

418. Deoxyguanosine diffusion extracellular to periplasm
   Deoxyguanosine [extracellular space] ⇌ Deoxyguanosine [periplasm]

419. deoxyguanosine transport in via proton symport, periplasmatic
   Deoxyguanosine [periplasm] + H+ [periplasm] → Deoxyguanosine [cytosol] + H+ [cytosol]

420. 5,6-Dihydro-5-fluorouracil diffusion extracellular to periplasm
   5,6-Dihydro-5-fluorouracil [extracellular space] ⇌ 5,6-Dihydro-5-fluorouracil [periplasm]

421. 5,6-Dihydro 5-Fluoro Uracil Transport via Faciliated Diffusion, periplasmatic
   5,6-Dihydro-5-fluorouracil [periplasm] ⇌ 5,6-Dihydro-5-fluorouracil [cytosol]

422. 2,3-dihydroxicinnamic acid diffusion extracellular to periplasm
   2,3-dihydroxicinnamic acid [extracellular space] ⇌ 2,3-dihydroxicinnamic acid [periplasm]

423. 2,3-dihydroxicinnamic acid transport in via proton symport reversible, periplasmatic
   2,3-dihydroxicinnamic acid [periplasm] + H+ [periplasm] ⇌ 2,3-dihydroxicinnamic acid [cytosol] + H+ [cytosol]

424. 3-(2,3-Dihydroxyphenyl)propanoate diffusion extracellular to periplasm
   3-(2,3-Dihydroxyphenyl)propanoate [extracellular space] ⇌ 3-(2,3-Dihydroxyphenyl)propanoate [periplasm]

425. 3-(2,3-Dihydroxyphenyl)propanoate transport in via proton symport reversible, periplasmatic
   3-(2,3-Dihydroxyphenyl)propanoate [periplasm] + H+ [periplasm] ⇌ 3-(2,3-Dihydroxyphenyl)propanoate [cytosol] + H+ [cytosol]

426. Digoxin 16-Glucuronide diffusion extracellular to periplasm
   Digoxin 16-Glucuronide [extracellular space] ⇌ Digoxin 16-Glucuronide [periplasm]

427. Glucuronate transport in via proton symport Digoxin 16-Glucuronide, periplasmatic
   Digoxin 16-Glucuronide [periplasm] + H+ [periplasm] → Digoxin 16-Glucuronide [cytosol] + H+ [cytosol]

428. beta-glucuronidase reaction product export Digoxin, periplasmatic
   Digoxin [cytosol] → Digoxin [periplasm]

429. Digoxin diffusion extracellular to periplasm
   Digoxin [extracellular space] ⇌ Digoxin [periplasm]

430. Deoxyinosine diffusion extracellular to periplasm
   Deoxyinosine [extracellular space] ⇌ Deoxyinosine [periplasm]

431. deoxyinosine transport in via proton symport, periplasmatic
   Deoxyinosine [periplasm] + H+ [periplasm] → Deoxyinosine [cytosol] + H+ [cytosol]

432. Deleobuvir Glucuronide diffusion extracellular to periplasm
   Deleobuvir Glucuronide [extracellular space] ⇌ Deleobuvir Glucuronide [periplasm]

433. Glucuronate transport in via proton symport Deleobuvir Glucuronide, periplasmatic
   Deleobuvir Glucuronide [periplasm] + H+ [periplasm] → Deleobuvir Glucuronide [cytosol] + H+ [cytosol]

434. beta-glucuronidase reaction product export Deleobuvir, periplasmatic
   Deleobuvir [cytosol] → Deleobuvir [periplasm]

435. Deleobuvir diffusion extracellular to periplasm
   Deleobuvir [extracellular space] ⇌ Deleobuvir [periplasm]

436. Dimethylamine diffusion extracellular to periplasm
   Dimethylamine [extracellular space] ⇌ Dimethylamine [periplasm]

437. Dimethylamine transport via proton symport, reversible, periplasmatic
   Dimethylamine [periplasm] + H+ [periplasm] ⇌ Dimethylamine [cytosol] + H+ [cytosol]

438. Dimethyl sulfoxide diffusion extracellular to periplasm
   Dimethyl sulfoxide [extracellular space] ⇌ Dimethyl sulfoxide [periplasm]

439. Dimethyl sulfide diffusion extracellular to periplasm
   Dimethyl sulfide [extracellular space] ⇌ Dimethyl sulfide [periplasm]

440. beta-glucuronidase reaction product export 5-O-Desmethyl Donepezil, periplasmatic
   5-O-Desmethyl Donepezil [cytosol] → 5-O-Desmethyl Donepezil [periplasm]

441. 5-O-Desmethyl Donepezil diffusion extracellular to periplasm
   5-O-Desmethyl Donepezil [extracellular space] ⇌ 5-O-Desmethyl Donepezil [periplasm]

442. beta-glucuronidase reaction product export 6-O-Desmethyldonepezil, periplasmatic
   6-O-Desmethyldonepezil [cytosol] → 6-O-Desmethyldonepezil [periplasm]

443. 6-O-Desmethyldonepezil diffusion extracellular to periplasm
   6-O-Desmethyldonepezil [extracellular space] ⇌ 6-O-Desmethyldonepezil [periplasm]

444. Donepezil Metabolite M11 diffusion extracellular to periplasm
   Donepezil Metabolite M11 [extracellular space] ⇌ Donepezil Metabolite M11 [periplasm]

445. Glucuronate transport in via proton symport Donepezil Metabolite M11, periplasmatic
   Donepezil Metabolite M11 [periplasm] + H+ [periplasm] → Donepezil Metabolite M11 [cytosol] + H+ [cytosol]

446. Donepezil Metabolite M12 diffusion extracellular to periplasm
   Donepezil Metabolite M12 [extracellular space] ⇌ Donepezil Metabolite M12 [periplasm]

447. Glucuronate transport in via proton symport Donepezil Metabolite M12, periplasmatic
   Donepezil Metabolite M12 [periplasm] + H+ [periplasm] → Donepezil Metabolite M12 [cytosol] + H+ [cytosol]

448. Donepezil Metabolite M13 diffusion extracellular to periplasm
   Donepezil Metabolite M13 [extracellular space] ⇌ Donepezil Metabolite M13 [periplasm]

449. Glucuronate transport in via proton symport Donepezil Metabolite M13, periplasmatic
   Donepezil Metabolite M13 [periplasm] + H+ [periplasm] → Donepezil Metabolite M13 [cytosol] + H+ [cytosol]

450. Donepezil Metabolite M14 diffusion extracellular to periplasm
   Donepezil Metabolite M14 [extracellular space] ⇌ Donepezil Metabolite M14 [periplasm]

451. Glucuronate transport in via proton symport Donepezil Metabolite M14, periplasmatic
   Donepezil Metabolite M14 [periplasm] + H+ [periplasm] → Donepezil Metabolite M14 [cytosol] + H+ [cytosol]

452. beta-glucuronidase reaction product export Donepezil Metabolite M9, periplasmatic
   Donepezil Metabolite M9 [cytosol] → Donepezil Metabolite M9 [periplasm]

453. Donepezil Metabolite M9 diffusion extracellular to periplasm
   Donepezil Metabolite M9 [extracellular space] ⇌ Donepezil Metabolite M9 [periplasm]

454. Etravarine Dihydroxylated Glucuronide diffusion extracellular to periplasm
   Etravarine Dihydroxylated Glucuronide [extracellular space] ⇌ Etravarine Dihydroxylated Glucuronide [periplasm]

455. Glucuronate transport in via proton symport Etravarine Dihydroxylated Glucuronide, periplasmatic
   Etravarine Dihydroxylated Glucuronide [periplasm] + H+ [periplasm] → Etravarine Dihydroxylated Glucuronide [cytosol] + H+ [cytosol]

456. beta-glucuronidase reaction product export Etravarine Dihydroxylated (M4  M5  M6), periplasmatic
   Etravarine Dihydroxylated (M4, M5, M6) [cytosol] → Etravarine Dihydroxylated (M4, M5, M6) [periplasm]